Lactobacillus parabuchneri strain FAM21731 (Tjmoutinho/Lactobacillus): Benzoate degradation
Organism: Lentilactobacillus parabuchneri
3 reactions and 4 genes.
The model file names no subsystems; reactions are grouped by the subsystem or pathway that their identifiers have in BiGG, VMH, KEGG or MetaCyc, so a group may be only a fragment of its pathway.

1. (S)-3-Hydroxybutanoyl-CoA:NADP+ oxidoreductase (rxn01452_c), EC 1.1.1.157
   NADP + (S)-3-Hydroxybutyryl-CoA <-> NADPH + H+ + Acetoacetyl-CoA  (cytosol)
   Genes: (152331_._16_._peg_._1060 or 152331_._16_._peg_._1878 or 152331_._16_._peg_._948) or (152331_._16_._peg_._1060 or 152331_._16_._peg_._1878 or 152331_._16_._peg_._948)

2. 4-Carboxymuconolactone carboxy-lyase (rxn02483_c), EC 4.1.1.44
   H+ + 4-Carboxymuconolactone -> CO2 + 3-oxoadipate-enol-lactone  (cytosol)
   Genes: 152331_._16_._peg_._1593

3. 4-hydroxybenzoate,NADH:oxygen oxidoreductase (1-hydroxylating, decarboxylating) (rxn00961_c), EC 1.14.13.64
   H2O + NAD + CO2 + Quinol -> NADH + O2 + 2 H+ + 4-Hydroxybenzoate  (cytosol)

Genes: 152331_._16_._peg_._1060, 152331_._16_._peg_._1878, 152331_._16_._peg_._948, 152331_._16_._peg_._1593